One subsystem of AGORA2 Escherichia coli 0 1304, a genome-scale metabolic model of Escherichia coli 0 1304, version 2.01: 18 reactions and 11 genes.

1. Hydrolysis of L-alanyl-L-aspartate, EC 3.4.11.23
   L-alanyl-L-aspartate + H2O <=> L-alanine + L-aspartate  (cytosol)
   Genes: (BD88_RS24065 or WP_001018194.1) or BD88_RS00490 or BD88_RS09955 or BD88_RS19925 or BD88_RS23600 or (BD88_RS29150 or BD88_RS29145) or (BD88_RS09280 or WP_000133587.1) or (BD88_RS00255 or BD88_RS29145 or BD88_RS29150)

2. Hydrolysis of L-alanyl-L-glutamine, EC 3.4.11.23
   L-alanyl-L-glutamine + H2O <=> L-alanine + L-glutamine  (cytosol)
   Genes: (WP_001018194.1 or BD88_RS24065) or BD88_RS00490 or BD88_RS09955 or BD88_RS19925 or BD88_RS23600 or (BD88_RS29145 or BD88_RS29150) or (WP_000133587.1 or BD88_RS09280) or (BD88_RS29145 or BD88_RS00255 or BD88_RS29150)

3. Hydrolysis of L-alanyl-L-glutamate, EC 3.4.11.23
   L-alanyl-L-glutamate + H2O <=> L-alanine + L-glutamate  (cytosol)
   Genes: (BD88_RS24065 or WP_001018194.1) or BD88_RS00490 or BD88_RS09955 or BD88_RS19925 or BD88_RS23600 or (BD88_RS29150 or BD88_RS29145) or (WP_000133587.1 or BD88_RS09280) or (BD88_RS29150 or BD88_RS29145 or BD88_RS00255)

4. Hydrolysis of L-alanylglycine, EC 3.4.11.23
   L-alanylglycine + H2O <=> L-alanine + Glycine  (cytosol)
   Genes: (WP_001018194.1 or BD88_RS24065) or BD88_RS00490 or BD88_RS09955 or BD88_RS19925 or BD88_RS23600 or (BD88_RS29150 or BD88_RS29145) or (BD88_RS09280 or WP_000133587.1) or (BD88_RS29150 or BD88_RS29145 or BD88_RS00255)

5. Hydrolysis of L-alanyl-L-histidine, EC 3.4.11.23
   L-alanyl-L-histidine + H2O <=> L-alanine + L-histidine  (cytosol)
   Genes: (BD88_RS24065 or WP_001018194.1) or BD88_RS00490 or BD88_RS09955 or BD88_RS19925 or BD88_RS23600 or (BD88_RS29150 or BD88_RS29145) or (WP_000133587.1 or BD88_RS09280) or (BD88_RS29150 or BD88_RS29145 or BD88_RS00255)

6. Hydrolysis of L-alanyl-L-leucine, EC 3.4.11.23
   L-alanyl-L-leucine + H2O <=> L-alanine + L-leucine  (cytosol)
   Genes: (WP_001018194.1 or BD88_RS24065) or BD88_RS00490 or BD88_RS09955 or BD88_RS19925 or BD88_RS23600 or (BD88_RS29150 or BD88_RS29145) or (WP_000133587.1 or BD88_RS09280) or (BD88_RS29145 or BD88_RS00255 or BD88_RS29150)

7. Hydrolysis of L-alanyl-L-threonine, EC 3.4.11.23
   L-alanyl-L-threonine + H2O <=> L-alanine + L-threonine  (cytosol)
   Genes: (BD88_RS24065 or WP_001018194.1) or BD88_RS00490 or BD88_RS09955 or BD88_RS19925 or BD88_RS23600 or (BD88_RS29145 or BD88_RS29150) or (BD88_RS09280 or WP_000133587.1) or (BD88_RS00255 or BD88_RS29145 or BD88_RS29150)

8. Hydrolysis of L-methionyl-L-alanine, EC 3.4.11.23
   H2O + L-methionyl-L-alanine <=> L-alanine + L-methionine  (cytosol)
   Genes: (BD88_RS24065 or WP_001018194.1) or BD88_RS00490 or BD88_RS09955 or BD88_RS19925 or BD88_RS23600 or (BD88_RS29145 or BD88_RS29150) or (BD88_RS09280 or WP_000133587.1) or (BD88_RS29145 or BD88_RS00255 or BD88_RS29150)

9. Hydrolysis of Glycyl-L-methionine, EC 3.4.11.23
   Glycyl-L-methionine + H2O <=> Glycine + L-methionine  (cytosol)
   Genes: (WP_001018194.1 or BD88_RS24065) or BD88_RS00490 or BD88_RS09955 or BD88_RS19925 or BD88_RS23600 or (BD88_RS29145 or BD88_RS29150) or (BD88_RS09280 or WP_000133587.1) or (BD88_RS29145 or BD88_RS00255 or BD88_RS29150)

10. Hydrolysis of Glycyl-L-asparagine, EC 3.4.11.23
   Glycyl-L-asparagine + H2O <=> L-asparagine + Glycine  (cytosol)
   Genes: (BD88_RS24065 or WP_001018194.1) or BD88_RS00490 or BD88_RS09955 or BD88_RS19925 or BD88_RS23600 or (BD88_RS29150 or BD88_RS29145) or (BD88_RS09280 or WP_000133587.1) or (BD88_RS29150 or BD88_RS00255 or BD88_RS29145)

11. Hydrolysis of Glycyl-L-aspartate, EC 3.4.11.23
   Glycyl-L-aspartate + H2O <=> L-aspartate + Glycine  (cytosol)
   Genes: (BD88_RS24065 or WP_001018194.1) or BD88_RS00490 or BD88_RS09955 or BD88_RS19925 or BD88_RS23600 or (BD88_RS29145 or BD88_RS29150) or (BD88_RS09280 or WP_000133587.1) or (BD88_RS29150 or BD88_RS29145 or BD88_RS00255)

12. Hydrolysis of Glycyl-L-glutamine, EC 3.4.11.23
   Glycyl-L-glutamine + H2O <=> L-glutamine + Glycine  (cytosol)
   Genes: (WP_001018194.1 or BD88_RS24065) or BD88_RS00490 or BD88_RS09955 or BD88_RS19925 or BD88_RS23600 or (BD88_RS29150 or BD88_RS29145) or (BD88_RS09280 or WP_000133587.1) or (BD88_RS29145 or BD88_RS00255 or BD88_RS29150)

13. Hydrolysis of Glycyl-L-glutamate, EC 3.4.11.23
   Glycyl-L-glutamate + H2O <=> L-glutamate + Glycine  (cytosol)
   Genes: (BD88_RS24065 or WP_001018194.1) or BD88_RS00490 or BD88_RS09955 or BD88_RS19925 or BD88_RS23600 or (BD88_RS29145 or BD88_RS29150) or (BD88_RS09280 or WP_000133587.1) or (BD88_RS29150 or BD88_RS00255 or BD88_RS29145)

14. Hydrolysis of Glycylleucine, EC 3.4.11.2
   Glycylleucine + H2O <=> Glycine + L-leucine  (cytosol)
   Genes: (WP_001018194.1 or BD88_RS24065) or BD88_RS00490 or BD88_RS09955 or BD88_RS19925 or BD88_RS23600 or (BD88_RS29150 or BD88_RS29145) or (WP_000133587.1 or BD88_RS09280) or (BD88_RS29150 or BD88_RS00255 or BD88_RS29145)

15. Hydrolysis of Glycylphenylalanine, EC 3.4.11.2
   Glycylphenylalanine + H2O <=> Glycine + L-phenylalanine  (cytosol)
   Genes: (BD88_RS24065 or WP_001018194.1) or BD88_RS00490 or BD88_RS09955 or BD88_RS19925 or BD88_RS23600 or (BD88_RS29150 or BD88_RS29145) or (BD88_RS09280 or WP_000133587.1) or (BD88_RS00255 or BD88_RS29145 or BD88_RS29150)

16. Hydrolysis of Prolylglycine, EC 3.4.13.18
   Glycylproline + H2O <=> Glycine + L-proline  (cytosol)
   Genes: (WP_001018194.1 or BD88_RS24065) or BD88_RS00490 or BD88_RS09955 or BD88_RS19925 or BD88_RS23600 or (BD88_RS29145 or BD88_RS29150) or (WP_000133587.1 or BD88_RS09280) or (BD88_RS29150 or BD88_RS00255 or BD88_RS29145)

17. Hydrolysis of Glycyl-L-tyrosine, EC 3.4.11.23
   Glycyl-L-tyrosine + H2O <=> Glycine + L-tyrosine  (cytosol)
   Genes: (WP_001018194.1 or BD88_RS24065) or BD88_RS00490 or BD88_RS09955 or BD88_RS19925 or BD88_RS23600 or (BD88_RS29145 or BD88_RS29150) or (BD88_RS09280 or WP_000133587.1) or (BD88_RS29150 or BD88_RS00255 or BD88_RS29145)

18. Gly-Cys aminopeptidase
   Gly-Cys + H2O => L-cysteine + Glycine  (cytosol)
   Genes: (WP_001018194.1 or BD88_RS24065) or BD88_RS00490 or BD88_RS09955 or BD88_RS19925 or BD88_RS23600 or (BD88_RS29145 or BD88_RS29150) or (WP_000133587.1 or BD88_RS09280) or (BD88_RS29145 or BD88_RS00255 or BD88_RS29150)

Genes: BD88_RS24065, WP_001018194.1, BD88_RS00490, BD88_RS09955, BD88_RS19925, BD88_RS23600, BD88_RS29150, BD88_RS29145, BD88_RS09280, WP_000133587.1, BD88_RS00255

Subsystem: Peptide metabolism